Reactions with no subsystem in Peptoniphilus sp. oral taxon 375 (part 1 of 2)
Subsystem of 712430.0 (lanl/friendlyNets), a genome-scale metabolic model of Peptoniphilus sp. oral taxon 375. It holds 186 reactions and 151 genes.

- → DNA replication in the cytosol. DNA replication, encoded by (MBS4871293.1 and MBS4872177.1 and (MBS4872662.1 or MBS4872251.1) and MBS4871658.1 and MBS4872531.1 and MBS4872181.1 and MBS4871767.1 and MBS4871463.1 and MBS4872182.1 and MBS4872530.1 and MBS4872178.1 and MBS4871272.1 and MBS4872680.1 and MBS4871648.1) or MBS4871474.1 or MBS4871310.1.
- 0.00719528 Siroheme + 0.00719528 Mn2+ + 0.00309563 glycerol teichoic acid (n=45), linked, unsubstituted + 0.0251172 Phosphatidylglycerol dioctadecanoyl + 0.00719528 Sulfate + 0.0251172 phosphatidylethanolamine dioctadecanoyl + 0.00719528 Heme + 0.0251172 Stearoylcardiolipin (B. subtilis) + 0.00309563 glycerol teichoic acid (n=45), linked, D-ala substituted + 0.00309563 tcam + 0.00719528 Ca2+ + 0.307716 L-Valine + 0.00309563 Stearoyllipoteichoic acid (n=24), linked, D-alanine substituted + 0.270429 L-Isoleucine + 0.00719528 5-Methyltetrahydrofolate + 0.00309563 glycerol teichoic acid (n=45), linked, glucose substituted + 0.0116907 dGTP + 0.00719528 S-Adenosyl-L-methionine + 0.409331 Glycine + 0.176189 L-Phenylalanine + RNA transcription + Protein biosynthesis + 0.161028 L-Proline + 0.00719528 Calomide + 0.00719528 Tetrahydrofolate + 0.00719528 FAD + 0.0544956 L-Tryptophan + 0.0151845 TTP + 0.0424026 GTP + 0.11104 L-Tyrosine + 0.186842 L-Threonine + 0.00309563 Stearoyllipoteichoic acid (n=24), linked, unsubstituted + 0.267561 L-Alanine + 0.0261242 CTP + 0.00309563 Stearoyllipoteichoic acid (n=24), linked, glucose substituted + 0.261005 L-Glutamine + 41.2914 ATP + 0.00719528 NADP + 0.056954 L-Cysteine + 0.00719528 Fe2+ + 0.00719528 BIOT + 0.193398 L-Arginine + 0.00719528 Putrescine + 0.34746 L-Leucine + 0.00719528 UDP-N-acetylglucosamine + 0.00719528 CoA + 0.00719528 ACP + 0.00719528 Spermidine + 0.00309563 Stearoyllipoteichoic acid (n=24), linked, N-acetyl-D-glucosamine + 0.148326 L-Aspartate + 0.00719528 TPP + 0.00719528 Mg + 0.00309563 Bactoprenyl diphosphate + 0.00719528 NAD + DNA replication + 0.261005 L-Glutamate + 0.00309563 Peptidoglycan polymer (n subunits) + 0.0151845 dATP + 0.00719528 FMN + 0.00719528 K+ + 0.216753 L-Serine + 0.00719528 GSH + 0.00719528 Zn2+ + 0.00719528 Menaquinone 8 + 0.148326 L-Asparagine + 41.257 H+ + 0.0819482 L-Histidine + 0.113498 L-Methionine + 0.00719528 Cl- + 0.0116907 dCTP + 0.00719528 Riboflavin + 0.0282247 UTP + 0.00719528 fe3 + 0.323695 L-Lysine + 0.00719528 10-Formyltetrahydrofolate + 0.00719528 Ubiquinone-8 + 0.00719528 Co2+ + 0.00719528 Cu2+ + 0.00719528 Pyridoxal phosphate + 0.00719528 2-Demethylmenaquinone 8 → 0.00719528 apo-ACP + Biomass + 0.00719528 Cobinamide + 41.2498 Phosphate + 0.00719528 Dimethylbenzimidazole + 41.257 ADP + 0.0123825 Peptidoglycan polymer (n-1 subunits) + 45.354 H2O + 0.184897 PPi in the cytosol. biomass, no gene assigned.
- Peptidoglycan polymer (n-1 subunits) + Undecaprenyl-diphospho-N-acetylmuramoyl--N-acetylglucosamine-L-ala-D-glu-meso-2-6-diaminopimeloyl-D-ala-D-ala ⇌ Bactoprenyl diphosphate + Peptidoglycan polymer (n subunits) in the cytosol. Peptidoglycan subunit synthesis, encoded by MBS4871742.1 or MBS4872056.1.
- Prenol-45n teichoic acid-glucose substituted + Peptidoglycan polymer (n-1 subunits) → H+ + Undecaprenylphosphate + glycerol teichoic acid (n=45), linked, glucose substituted in the cytosol. Teichoic acid (glucose substituted) export (EC 3.6.3.40), no gene assigned.
- Prenol-45n teichoic acid + Peptidoglycan polymer (n-1 subunits) → H+ + Undecaprenylphosphate + glycerol teichoic acid (n=45), linked, unsubstituted in the cytosol. Teichoic acid (unsubstituted) export (EC 3.6.3.40), no gene assigned.
- Prenol-45n teichoic acid-alanine substituted + Peptidoglycan polymer (n-1 subunits) → H+ + Undecaprenylphosphate + glycerol teichoic acid (n=45), linked, D-ala substituted in the cytosol. Teichoic acid (D-alanine substituted) export (EC 3.6.3.40), no gene assigned.
- gly-asp-L + H2O ⇌ Glycine + L-Aspartate in the cytosol. aminopeptidase (EC 3.4.13.18), encoded by MBS4872364.1 or MBS4872306.1 or MBS4871424.1 or MBS4872364.1.
- Gly-Phe + H2O ⇌ L-Phenylalanine + Glycine in the cytosol. Gly-Phe aminopeptidase (EC 3.4.11.2), encoded by MBS4872364.1 or MBS4872306.1 or MBS4871424.1 or MBS4872364.1.
- H2O + L-alanylglycine ⇌ L-Alanine + Glycine in the cytosol. aminopeptidase (EC 3.4.13.18), encoded by MBS4872364.1 or MBS4872306.1 or MBS4871424.1 or MBS4872364.1.
- Gly-Tyr + H2O ⇌ L-Tyrosine + Glycine in the cytosol. Gly-Try aminopeptidase (EC 3.4.11.2), encoded by MBS4872364.1 or MBS4872306.1 or MBS4871424.1 or MBS4872364.1.
- Gly-Gln + H2O ⇌ Glycine + L-Glutamine in the cytosol. aminopeptidase (EC 3.4.13.18), encoded by MBS4872364.1 or MBS4872306.1 or MBS4871424.1 or MBS4872364.1.
- Gly-Cys + H2O ⇌ Glycine + L-Cysteine in the cytosol. Gly-Cys aminopeptidase (EC 3.4.11.2), encoded by MBS4872364.1 or MBS4872306.1 or MBS4871424.1 or MBS4872364.1.
- gly-glu-L + H2O ⇌ L-Glutamate + Glycine in the cytosol. methionyl aminopeptidase, encoded by MBS4872364.1 or MBS4872306.1 or MBS4871424.1 or MBS4872364.1.
- H2O + ala-L-glu-L ⇌ L-Glutamate + L-Alanine in the cytosol. methionyl aminopeptidase, encoded by MBS4872364.1 or MBS4872306.1 or MBS4871424.1 or MBS4872364.1.
- L-Glutamate + H+ + L-3-Cyanoalanine → gamma-Glutamyl-3-aminopropiononitrile + H2O + CO2 in the cytosol. gamma-glutamyltranspeptidase family protein (EC 2.3.2.2), encoded by MBS4872655.1.
- H2O + ala-L-Thr-L ⇌ L-Threonine + L-Alanine in the cytosol. methionyl aminopeptidase, encoded by MBS4872364.1 or MBS4872306.1 or MBS4871424.1 or MBS4872364.1.
- Ala-Gln + H2O ⇌ L-Alanine + L-Glutamine in the cytosol. aminopeptidase (EC 3.4.13.18), encoded by MBS4872364.1 or MBS4872306.1 or MBS4871424.1 or MBS4872364.1.
- H2O + ala-L-asp-L ⇌ L-Alanine + L-Aspartate in the cytosol. aminopeptidase (EC 3.4.13.18), encoded by MBS4872364.1 or MBS4872306.1 or MBS4871424.1 or MBS4872364.1.
- Ala-His + H2O ⇌ L-Histidine + L-Alanine in the cytosol. aminopeptidase (EC 3.4.13.18), encoded by MBS4872364.1 or MBS4872306.1 or MBS4871424.1 or MBS4872364.1.
- met-L-ala-L + H2O + H+ ⇌ L-Alanine + L-Methionine in the cytosol. methionyl aminopeptidase, encoded by MBS4872364.1 or MBS4872306.1 or MBS4871424.1 or MBS4872364.1.
- H2O + Gly-Met ⇌ Glycine + L-Methionine in the cytosol. aminopeptidase (EC 3.4.13.18), encoded by MBS4872364.1 or MBS4872306.1 or MBS4871424.1 or MBS4872364.1.
- Gly-Leu + H2O ⇌ Glycine + L-Leucine in the cytosol. Gly-Leu aminopeptidase (EC 3.4.11.2), encoded by MBS4872364.1 or MBS4872306.1 or MBS4871424.1 or MBS4872364.1.
- H2O + gly-asn-L ⇌ Glycine + L-Asparagine in the cytosol. methionyl aminopeptidase, encoded by MBS4872364.1 or MBS4872306.1 or MBS4871424.1 or MBS4872364.1.
- 1-Acyl-sn-glycero-3-phosphoethanolamine hexadec-9-enoyl + H2O ⇌ Glycerophosphoethanolamine + hexadecenoate + H+ in the cytosol. Lysophospholipase L1 (2-acylglycerophosphoethanolamine, n-C16:1) (periplasm) (EC 3.1.1.5), encoded by MBS4872343.1.
- 2-Acyl-sn-glycero-3-phosphoethanolamine dodecanoyl + H2O ⇌ H+ + Glycerophosphoethanolamine + ddca in the cytosol. Lysophospholipase L2 (2-acylglycerophosphoethanolamine, n-C12:0) (EC 3.1.1.5), encoded by MBS4872343.1.
- L-2-Lysophosphatidylethanolamine + H2O ⇌ H+ + Glycerophosphoethanolamine + octadecenoate in the cytosol. Lysophospholipase L1 (2-acylglycerophosphoethanolamine, n-C18:1) (periplasm) (EC 3.1.1.5), encoded by MBS4872343.1.
- 2-Acyl-sn-glycero-3-phosphoethanolamine (n-C16:0) + H2O ⇌ Palmitate + H+ + Glycerophosphoethanolamine in the cytosol. Lysophospholipase L2 (2-acylglycerophosphoethanolamine, n-C16:0) (EC 3.1.1.5), encoded by MBS4872343.1.
- 1-hexadecanoyl-sn-glycerol 3-phosphate + H2O ⇌ 2 H+ + Glycerol-3-phosphate + Palmitate in the cytosol. Lysophospholipase L1 (2-acylglycerophosphotidate, n-C16:0) (periplasm) (EC 3.1.1.5), encoded by MBS4872343.1.
- Glycerol-3-phosphate + CDP-1,2-diisopentadecanoylglycerol ⇌ Diisopentadecanoylphosphatidylglycerophosphate + CMP in the cytosol. isopentadecanoyl-CDPdiacylglycerol:sn-glycerol-3-phosphate 3-phosphatidyltransferase (EC 2.7.8.5), encoded by MBS4871324.1.
- 2-dodecanoyl-sn-glycerol 3-phosphate + H2O ⇌ ddca + 2 H+ + Glycerol-3-phosphate in the cytosol. Lysophospholipase L2 (2-acylglycerophosphotidate, n-C12:0) (EC 3.1.1.5), encoded by MBS4872343.1.
- 1-dodecanoyl-sn-glycerol 3-phosphate + H2O ⇌ H+ + Glycerol-3-phosphate + ddca in the cytosol. Lysophospholipase L1 (2-acylglycerophosphotidate, n-C12:0) (periplasm) (EC 3.1.1.5), encoded by MBS4872343.1.
- 2-octadec-11-enoyl-sn-glycerol 3-phosphate + H2O ⇌ octadecenoate + 2 H+ + Glycerol-3-phosphate in the cytosol. Lysophospholipase L2 (2-acylglycerophosphotidate, n-C18:1) (EC 3.1.1.5), encoded by MBS4872343.1.
- 1-octadec-11-enoyl-sn-glycerol 3-phosphate + H2O ⇌ 2 H+ + Glycerol-3-phosphate + octadecenoate in the cytosol. Lysophospholipase L1 (2-acylglycerophosphotidate, n-C18:1) (periplasm) (EC 3.1.1.5), encoded by MBS4872343.1.
- CDP-1,2-dianteisopentadecanoylglycerol + Glycerol-3-phosphate ⇌ Dianteisopentadecanoylphosphatidylglycerophosphate + CMP in the cytosol. anteisopentadecanoyl-CDPdiacylglycerol:sn-glycerol-3-phosphate 3-phosphatidyltransferase (EC 2.7.8.5), encoded by MBS4871324.1.
- CDP-1,2-dihexadecanoylglycerol + Glycerol-3-phosphate ⇌ Phosphatidylglycerophosphate dihexadecanoyl + CMP in the cytosol. Phosphatidylglycerol synthase (n-C16:0) (EC 2.7.8.5), encoded by MBS4871324.1.
- CDP-1,2-dioctadec-11-enoylglycerol + Glycerol-3-phosphate ⇌ Phosphatidylglycerophosphate dioctadec-11-enoyl + CMP in the cytosol. Phosphatidylglycerol synthase (n-C18:1) (EC 2.7.8.5), encoded by MBS4871324.1.
- 2-octadecanoyl-sn-glycerol 3-phosphate + H2O ⇌ ocdca + 2 H+ + Glycerol-3-phosphate in the cytosol. Lysophospholipase L2 (2-acylglycerophosphotidate, n-C18:0) (EC 3.1.1.5), encoded by MBS4872343.1.
- 1-octadecanoyl-sn-glycerol 3-phosphate + H2O ⇌ H+ + Glycerol-3-phosphate + ocdca in the cytosol. Lysophospholipase L1 (2-acylglycerophosphotidate, n-C18:0) (periplasm) (EC 3.1.1.5), encoded by MBS4872343.1.
- Glycerol-3-phosphate + CDP-1,2-diisohexadecanoylglycerol ⇌ Diisohexadecanoylphosphatidylglycerophosphate + CMP in the cytosol. isohexadecanoyl-CDPdiacylglycerol:sn-glycerol-3-phosphate 3-phosphatidyltransferase (EC 2.7.8.5), encoded by MBS4871324.1.
- 2-hexadec-9-enoyl-sn-glycerol 3-phosphate + H2O ⇌ 2 H+ + Glycerol-3-phosphate + hexadecenoate in the cytosol. Lysophospholipase L2 (2-acylglycerophosphotidate, n-C16:1) (EC 3.1.1.5), encoded by MBS4872343.1.
- Dodecanoyl-ACP + Glycerol-3-phosphate → ACP + 1-dodecanoyl-sn-glycerol 3-phosphate in the cytosol. glycerol-3-phosphate acyltransferase (C12:0) (EC 2.3.1.15), encoded by MBS4871269.1.
- ATP + ACP + hexadecenoate → Hexadecenoyl-ACP + PPi + AMP + 2 H+ in the cytosol. acyl-[acyl-carrier-protein] synthetase  (n-C16:1) (EC 6.2.1.20), encoded by MBS4871269.1.
- ATP + ddca + ACP → PPi + AMP + H+ + Dodecanoyl-ACP in the cytosol. laurate-[acyl-carrier-protein] ligase (EC 6.2.1.20), encoded by MBS4871269.1.
- ATP + ACP + tetradecenoate → PPi + AMP + 2 H+ + Tetradecenoyl-ACP in the cytosol. acyl-[acyl-carrier-protein] synthetase  (n-C14:1) (EC 6.2.1.20), encoded by MBS4871269.1.
- Tetradecenoyl-ACP + 2 H+ + Glycerol-3-phosphate → ACP + 1-tetradec-7-enoyl-sn-glycerol 3-phosphate in the cytosol. glycerol-3-phosphate acyltransferase (C14:1) (EC 2.3.1.15), encoded by MBS4871269.1.
- 1-tetradec-7-enoyl-sn-glycerol 3-phosphate + H2O → tetradecenoate + 2 H+ + Glycerol-3-phosphate in the cytosol. Lysophospholipase L1 (2-acylglycerophosphotidate, n-C14:1) (periplasm) (EC 3.1.1.5), encoded by MBS4872343.1.
- Glycerol-3-phosphate + CDP-1,2-dioctadecanoylglycerol ⇌ Phosphatidylglycerophosphate dioctadecanoyl + CMP in the cytosol. Phosphatidylglycerol synthase (n-C18:0) (EC 2.7.8.5), encoded by MBS4871324.1.
- H2O + Phosphatidylglycerophosphate dioctadecanoyl → Phosphate + H+ + Phosphatidylglycerol dioctadecanoyl in the cytosol. phosphatidylglycerol phosphate phosphatase (n-C18:0) (EC 3.1.3.27), no gene assigned.
- 2 Phosphatidylglycerol dioctadecanoyl → Glycerol + Stearoylcardiolipin (B. subtilis) in the cytosol. stearoyl-cardiolipin synthase, no gene assigned.
- 2-hexadecanoyl-sn-glycerol 3-phosphate + H2O ⇌ 2 H+ + Glycerol-3-phosphate + Palmitate in the cytosol. Lysophospholipase L2 (2-acylglycerophosphotidate, n-C16:0) (EC 3.1.1.5), encoded by MBS4872343.1.
- Glycerol-3-phosphate + CDP-1,2-ditetradec-7-enoylglycerol ⇌ Phosphatidylglycerophosphate ditetradec-7-enoyl + CMP in the cytosol. Phosphatidylglycerol synthase (n-C14:1) (EC 2.7.8.5), encoded by MBS4871324.1.
- 2-tetradecanoyl-sn-glycerol 3-phosphate + H2O ⇌ 2 H+ + Glycerol-3-phosphate + Myristic acid in the cytosol. Lysophospholipase L2 (2-acylglycerophosphotidate, n-C14:0) (EC 3.1.1.5), encoded by MBS4872343.1.
- Glycerol-3-phosphate + CDP-1,2-dianteisoheptadecanoylglycerol ⇌ Dianteisoheptadecanoylphosphatidylglycerophosphate + CMP in the cytosol. anteisoheptadecanoyl-CDPdiacylglycerol:sn-glycerol-3-phosphate 3-phosphatidyltransferase (EC 2.7.8.5), encoded by MBS4871324.1.
- CDP-1,2-ditetradecanoylglycerol + Glycerol-3-phosphate ⇌ Phosphatidylglycerophosphate ditetradecanoyl + CMP in the cytosol. Phosphatidylglycerol synthase (n-C14:0) (EC 2.7.8.5), encoded by MBS4871324.1.
- CDP-1,2-diisoheptadecanoylglycerol + Glycerol-3-phosphate ⇌ Diisoheptadecanoylphosphatidylglycerophosphate + CMP in the cytosol. isoheptadecanoyl-CDPdiacylglycerol:sn-glycerol-3-phosphate 3-phosphatidyltransferase (EC 2.7.8.5), encoded by MBS4871324.1.
- Palmitoyl-ACP + 2 H+ + Glycerol-3-phosphate → ACP + 1-hexadecanoyl-sn-glycerol 3-phosphate in the cytosol. glycerol-3-phosphate acyltransferase (C16:0) (EC 2.3.1.15), encoded by MBS4871269.1.
- 1-hexadec-9-enoyl-sn-glycerol 3-phosphate + H2O ⇌ 2 H+ + Glycerol-3-phosphate + hexadecenoate in the cytosol. Lysophospholipase L1 (2-acylglycerophosphotidate, n-C16:1) (periplasm) (EC 3.1.1.5), encoded by MBS4872343.1.
- Glycerol-3-phosphate + CDP-1,2-diisotetradecanoylglycerol ⇌ Diisotetradecanoylphosphatidylglycerophosphate + CMP in the cytosol. isotetradecanoyl-CDPdiacylglycerol:sn-glycerol-3-phosphate 3-phosphatidyltransferase (EC 2.7.8.5), encoded by MBS4871324.1.
- H2O + 1-tetradecanoyl-sn-glycerol 3-phosphate ⇌ H+ + Glycerol-3-phosphate + Myristic acid in the cytosol. Lysophospholipase L1 (2-acylglycerophosphotidate, n-C14:0) (periplasm) (EC 3.1.1.5), encoded by MBS4872343.1.
- Glycerol-3-phosphate + CDP-1,2-didodecanoylglycerol ⇌ Phosphatidylglycerophosphate didodecanoyl + CMP in the cytosol. Phosphatidylglycerol synthase (n-C12:0) (EC 2.7.8.5), encoded by MBS4871324.1.
- Glycerol-3-phosphate + CDP-1,2-dihexadec-9-enoylglycerol ⇌ Phosphatidylglycerophosphate dihexadec-9-enoyl + CMP in the cytosol. Phosphatidylglycerol synthase (n-C16:1) (EC 2.7.8.5), encoded by MBS4871324.1.
- 2-Acyl-sn-glycero-3-phosphoethanolamine tetradecanoyl + H2O ⇌ Myristic acid + H+ + Glycerophosphoethanolamine in the cytosol. Lysophospholipase L2 (2-acylglycerophosphoethanolamine, n-C14:0) (EC 3.1.1.5), encoded by MBS4872343.1.
- 2-Acyl-sn-glycero-3-phosphoethanolamine octadec-11-enoyl + H2O ⇌ H+ + Glycerophosphoethanolamine + octadecenoate in the cytosol. Lysophospholipase L2 (2-acylglycerophosphoethanolamine, n-C18:1) (EC 3.1.1.5), encoded by MBS4872343.1.
- 2-Acyl-sn-glycero-3-phosphoethanolamine (n-C18:0) + H2O ⇌ H+ + Glycerophosphoethanolamine + ocdca in the cytosol. Lysophospholipase L2 (2-acylglycerophosphoethanolamine, n-C18:0) (EC 3.1.1.5), encoded by MBS4872343.1.
- 1-Acyl-sn-glycero-3-phosphoethanolamine tetradecanoyl + H2O ⇌ H+ + Glycerophosphoethanolamine + Myristic acid in the cytosol. Lysophospholipase L1 (2-acylglycerophosphoethanolamine, n-C14:0) (periplasm) (EC 3.1.1.5), encoded by MBS4872343.1.
- 1-Acyl-sn-glycero-3-phosphoethanolamine dodecanoyl + H2O ⇌ H+ + Glycerophosphoethanolamine + ddca in the cytosol. Lysophospholipase L1 (2-acylglycerophosphoethanolamine, n-C12:0) (periplasm) (EC 3.1.1.5), encoded by MBS4872343.1.
- 1-Acyl-sn-glycero-3-phosphoethanolamine hexadecanoyl + H2O ⇌ H+ + Palmitate + Glycerophosphoethanolamine in the cytosol. Lysophospholipase L1 (2-acylglycerophosphoethanolamine, n-C16:0) (periplasm) (EC 3.1.1.5), encoded by MBS4872343.1.
- 1-Acyl-sn-glycero-3-phosphoglycerol hexadecanoyl + H2O ⇌ H+ + Palmitate + Glycerophosphoglycerol in the cytosol. Lysophospholipase L1 (2-acylglycerophosphoglycerol, n-C16:0) (periplasm) (EC 3.1.1.5), encoded by MBS4872343.1.
- 2-Acyl-sn-glycero-3-phosphoglycerol hexadecanoyl + H2O ⇌ H+ + Palmitate + Glycerophosphoglycerol in the cytosol. Lysophospholipase L2 (2-acylglycerophosphoglycerol, n-C16:0) (EC 3.1.1.5), encoded by MBS4872343.1.
- 1-Acyl-sn-glycero-3-phosphoglycerol hexadec-9-enoyl + H2O ⇌ Glycerophosphoglycerol + H+ + hexadecenoate in the cytosol. Lysophospholipase L1 (2-acylglycerophosphoglycerol, n-C16:1) (periplasm) (EC 3.1.1.5), encoded by MBS4872343.1.
- 2-Acyl-sn-glycero-3-phosphoglycerol dodecanoyl + H2O ⇌ H+ + ddca + Glycerophosphoglycerol in the cytosol. Lysophospholipase L2 (2-acylglycerophosphoglycerol, n-C12:0) (EC 3.1.1.5), encoded by MBS4872343.1.
- 1-Acyl-sn-glycero-3-phosphoglycerol dodecanoyl + H2O ⇌ H+ + ddca + Glycerophosphoglycerol in the cytosol. Lysophospholipase L1 (2-acylglycerophosphoglycerol, n-C12:0) (periplasm) (EC 3.1.1.5), encoded by MBS4872343.1.
- 1-Acyl-sn-glycero-3-phosphoglycerol octadecanoyl + H2O ⇌ H+ + ocdca + Glycerophosphoglycerol in the cytosol. Lysophospholipase L1 (2-acylglycerophosphoglycerol, n-C18:0) (periplasm) (EC 3.1.1.5), encoded by MBS4872343.1.
- 2-Acyl-sn-glycero-3-phosphoglycerol octadecanoyl + H2O ⇌ H+ + ocdca + Glycerophosphoglycerol in the cytosol. Lysophospholipase L2 (2-acylglycerophosphoglycerol, n-C18:0) (EC 3.1.1.5), encoded by MBS4872343.1.
- 1-Acyl-sn-glycero-3-phosphoglycerol tetradec-7-enoyl + H2O ⇌ H+ + Glycerophosphoglycerol + tetradecenoate in the cytosol. Lysophospholipase L1 (2-acylglycerophosphoglycerol, n-C14:1) (periplasm) (EC 3.1.1.5), encoded by MBS4872343.1.
- 2-Acyl-sn-glycero-3-phosphoglycerol tetradecanoyl + H2O ⇌ H+ + Glycerophosphoglycerol + Myristic acid in the cytosol. Lysophospholipase L2 (2-acylglycerophosphoglycerol, n-C14:0) (EC 3.1.1.5), encoded by MBS4872343.1.
- 2-Acyl-sn-glycero-3-phosphoglycerol octadec-11-enoyl + H2O ⇌ H+ + Glycerophosphoglycerol + octadecenoate in the cytosol. Lysophospholipase L2 (2-acylglycerophosphoglycerol, n-C18:1) (EC 3.1.1.5), encoded by MBS4872343.1.
- 1-Acyl-sn-glycero-3-phosphoglycerol tetradecanoyl + H2O ⇌ H+ + Glycerophosphoglycerol + Myristic acid in the cytosol. Lysophospholipase L1 (2-acylglycerophosphoglycerol, n-C14:0) (periplasm) (EC 3.1.1.5), encoded by MBS4872343.1.
- 1-Acyl-sn-glycero-3-phosphoglycerol octadec-11-enoyl + H2O ⇌ H+ + Glycerophosphoglycerol + octadecenoate in the cytosol. Lysophospholipase L1 (2-acylglycerophosphoglycerol, n-C18:1) (periplasm) (EC 3.1.1.5), encoded by MBS4872343.1.
- 2-Acyl-sn-glycero-3-phosphoglycerol hexadec-9-enoyl + H2O ⇌ H+ + Glycerophosphoglycerol + hexadecenoate in the cytosol. Lysophospholipase L2 (2-acylglycerophosphoglycerol, n-C16:1) (EC 3.1.1.5), encoded by MBS4872343.1.
- 2-Acyl-sn-glycero-3-phosphoethanolamine hexadec-9-enoyl + H2O ⇌ H+ + Glycerophosphoethanolamine + hexadecenoate in the cytosol. Lysophospholipase L2 (2-acylglycerophosphoethanolamine, n-C16:1) (EC 3.1.1.5), encoded by MBS4872343.1.
- 1-Acyl-sn-glycero-3-phosphoethanolamine tetradec-7-enoyl + H2O ⇌ H+ + Glycerophosphoethanolamine + tetradecenoate in the cytosol. Lysophospholipase L1 (2-acylglycerophosphoethanolamine, n-C14:1) (periplasm) (EC 3.1.1.5), encoded by MBS4872343.1.
- Myristoyl-ACP + 1-tetradecanoyl-sn-glycerol 3-phosphate + H+ → ACP + 1,2-ditetradecanoyl-sn-glycerol 3-phosphate in the cytosol. 1-tetradecanoyl-sn-glycerol 3-phosphate O-acyltransferase (n-C14:0) (EC 2.3.1.51), encoded by MBS4872651.1.
- CTP + 1,2-ditetradecanoyl-sn-glycerol 3-phosphate → PPi + H+ + CDP-1,2-ditetradecanoylglycerol in the cytosol. CDP-diacylglycerol synthetase (n-C14:0) (EC 2.7.7.41), encoded by MBS4871307.1.
- 1,2-Diacyl-sn-glycerol ditetradec-7-enoyl + ATP → 1,2-ditetradec-7-enoyl-sn-glycerol 3-phosphate + ADP in the cytosol. diacylglycerol kinase (n-C14:1) (EC 2.7.1.107), encoded by MBS4871483.1.
- CTP + 1,2-ditetradec-7-enoyl-sn-glycerol 3-phosphate → CDP-1,2-ditetradec-7-enoylglycerol + PPi + H+ in the cytosol. CDP-diacylglycerol synthetase (n-C14:1) (EC 2.7.7.41), encoded by MBS4871307.1.
- 1,2-Dianteisoheptadecanoyl-sn-glycerol + ATP ⇌ 1,2-dianteisoheptadecanoyl-sn-glycerol 3-phosphate + ADP in the cytosol. anteisoheptadecanoyl-Diacylglycerol kinase (EC 2.7.1.107), encoded by MBS4871483.1.
- CTP + 1,2-dianteisoheptadecanoyl-sn-glycerol 3-phosphate → CDP-1,2-dianteisoheptadecanoylglycerol + PPi + H+ in the cytosol. anteisoheptadecanoyl-phosphatidate cytidylyltransferase (EC 2.7.7.41), encoded by MBS4871307.1.
- H2CO3 + Holo-[carboxylase] + ATP → Carboxybiotin-carboxyl-carrier protein + ADP + Phosphate + H+ in the cytosol. biotin-carboxyl-carrier-protein:carbon-dioxide ligase (ADP-forming) (EC 6.3.4.14), encoded by MBS4871941.1.
- Menaquinone 8 + NADH + H+ → Menaquinol 8 + NAD in the cytosol. NADH dehydrogenase (menaquinone-8 & 0 protons) (EC 1.6.5.3), encoded by MBS4872637.1.